1196169.3 (emmamglass/PATHGENN): One carbon pool by folate
Organism: Listeria monocytogenes serotype 1/2a str. 10-0933
15 reactions and 14 genes.
The model file names no subsystems; reactions are grouped by the subsystem or pathway that their identifiers have in BiGG, VMH, KEGG or MetaCyc, so a group may be only a fragment of its pathway.
Identifiers like lmt:LMRG_00798 are KEGG genes, often of other species, which seem to stand in for this genome's matching genes.

reaction | equation | compartment | EC | gene rule | PMID
RXN-6321 | 5-Formyltetrahydrofolate + H+ → H2O + 5-10-Methenyltetrahydrofolate | cytosol | 2.1.2.10 | lmt:LMRG_00798 | -
Methenyltetrahydrofolate Cyclohydrolase | 10-Formyltetrahydrofolate + H+ ⇌ 5-10-Methenyltetrahydrofolate + H2O | cytosol | 3.5.4.9 | lmo:lmo1360 or pbk:Back11_04660 | -
Methylenetetrahydrofolate Dehydrogenase (Nadp+) | NADPH + 5-10-Methenyltetrahydrofolate ⇌ NADP + 5-10-Methylenetetrahydrofolate | cytosol | 1.5.1.5 | lmo:lmo1360 or pbk:Back11_04660 | -
5-Methyltetrahydrofolate:Nad+ Oxidoreductase | NADH + H+ + 5-10-Methylenetetrahydrofolate ⇌ NAD + 5-Methyltetrahydrofolate | cytosol | 1.5.1.20 | bbar:RHAL1_02630 | -
5,10-methylenetetrahydrofolate reductase (FADH)-(NADP) | NADPH + H+ + 5-10-Methylenetetrahydrofolate ⇌ NADP + 5-Methyltetrahydrofolate | cytosol | 1.5.1.20 | bbar:RHAL1_02630 | -
N2-Formyl-N1-(5-phospho-D-ribosyl)glycinamide formyltransferase | N-Formyl-GAR + 2 H+ + Tetrahydrofolate ⇌ H2O + 5-10-Methenyltetrahydrofolate + GAR | cytosol | 2.1.2.2 | lmo:lmo1766 | -
5-Formyltetrahydrofolate Cyclo-Ligase | ATP + 5-Formyltetrahydrofolate → ADP + Phosphate + 5-10-Methenyltetrahydrofolate | cytosol | 6.3.3.2 | lmo:lmo1336 or lki:LKI_09915 or rum:CK1_06990 | -
Formate--Tetrahydrofolate Ligase | ATP + Formate + Tetrahydrofolate ⇌ ADP + Phosphate + 10-Formyltetrahydrofolate | cytosol | 6.3.4.3 | lmt:LMRG_01023 or asac:ATHSA_0965 | -
10-Formyltetrahydrofolate:L-methionyl-tRNA N-formyltransferase | L-Methionyl-tRNA + 10-Formyltetrahydrofolate ⇌ N-Formylmethionyl-tRNA + H+ + Tetrahydrofolate | cytosol | 2.1.2.9 | eat:EAT1b_2867 or lmo:lmo1823 | -
5,6,7,8-Tetrahydrofolate:Nadp+ Oxidoreductase | Folate + 2 NADPH + 2 H+ ⇌ 2 NADP + Tetrahydrofolate | cytosol | 1.5.1.3 | lmo:lmo1873 or tpt:Tpet_1150 | -
5,6,7,8-tetrahydrofolate:NADP+ oxidoreductase | NADP + Tetrahydrofolate ⇌ NADPH + H+ + Dihydrofolate | cytosol | 1.5.1.3 | lmo:lmo1873 or tpt:Tpet_1150 | -
Dihydrofolate:NAD+ oxidoreductase | NAD + Dihydrofolate ⇌ NADH + H+ + Folate | cytosol | 1.5.1.3 | lmo:lmo1873 or tpt:Tpet_1150 | -
5,6,7,8-Tetrahydrofolate:NAD+ oxidoreductase | 2 NAD + Tetrahydrofolate ⇌ 2 NADH + 2 H+ + Folate | cytosol | 1.5.1.3 | lmo:lmo1873 or tpt:Tpet_1150 | -
Dihydrofolate:NADP+ oxidoreductase | NADP + Dihydrofolate ⇌ NADPH + H+ + Folate | cytosol | 1.5.1.3 | lmo:lmo1873 or tpt:Tpet_1150 | -
5,6,7,8-Tetrahydrofolate:NAD+ oxidoreductase | NADH + H+ + Dihydrofolate ⇌ NAD + Tetrahydrofolate | cytosol | 1.5.1.3 | lmo:lmo1873 or tpt:Tpet_1150 | -

Genes: lmo:lmo1360, pbk:Back11_04660, lmt:LMRG_00798, lmo:lmo1336, lki:LKI_09915, rum:CK1_06990, lmo:lmo1766, lmt:LMRG_01023, asac:ATHSA_0965, eat:EAT1b_2867, lmo:lmo1823, lmo:lmo1873, tpt:Tpet_1150, bbar:RHAL1_02630